model_compartment_cleaned (CRISPR-CARB/Rhodobacter_sphaeroides_GEMs): Exchange and demand reactions
Organism: Cereibacter sphaeroides
360 reactions.

Boundary reactions, extracellular, both ways: L Arginine e; L Histidine e; L Lysine e; L Cysteine e; L Glutamine e; L Leucine e; L Isoleucine e; L Valine e; L Methionine e; Ala Ala e; GSH_e; Oxidized glutathione e; Calomide_e; Cu2_e; Zn2_e; Mn2_e; Fe2_e; Co2_e; Heme_e; H2S2O3_e; Sulfate_e; Molybdate_e; Putrescine_e; Spermidine_e; BET_e; L Proline e; Choline_e; Maltose_e; Sorbitol_e; D Mannitol e; Glycerol_e; D Ribose e; Xylose_e; D Fructose e; Phosphate_e; L Glutamate e; L Aspartate e; L Asparagine e; H2O_e; NH3_e; Na_e; Ca2_e; CO2_e; O2_e; Succinate_e; L Malate e; Fumarate_e; Pyruvate_e; 2 Oxobutyrate e; 2 Oxovalerate e; 3 UMP e; Gp_e; 3 CMP e; D Alanine e; L Alanine e; Glycine_e; D Mannose e; L alanine D glutamate meso 2 6 diaminoheptanedioate D alanine e; Thiamin_e; Iron (Fe3+); Glycerol 3 phosphate e; Ni2_e; D Glucose e; Acetate_e; L Phenylalanine e; L Tryptophan e; L Serine e; Glyoxalate_e; Formate_e; Formaldehyde_e; Urea_e; beta Alanine e; Uracil_e; Cytosine_e; Benzoate_e; D Lactate e; L Lactate e; D Malate e; Mg_e; GLCN_e; Glucuronate_e; K_e; Adenine_e; Thymine_e; Guanine_e; Riboflavin_e; HYXN_e; XAN_e; Hydrouracil_e; Cobinamide_e; Taurine_e; Glycerate_e; Ethanol_e; H2_e; D Phenylalanine e; Nitrite_e; Nitrate_e; N2_e; Propionate_e; D Lyxitol e; L Cysteate e; D Aspartate e; 2 3 Cyclic AMP e; 2 3 Cyclic UMP e; 2 3 Cyclic GMP e; Phosphocholine_e; Ribitol; Glycolate_e; 2 Oxoglutarate e; 4 Hydroxy 2 oxoglutarate e; D Altronate e; Cys Gly e; Hippurate_e; Chitobiose_e; R 1 Aminopropan 2 yl phosphate e; D Citramalate e; 3 Phosphoglycerate e; H2S_e; BIOT_e; Niacin_e; Photon; DMSO_e; Methyl sulfide e; Methanol_e; 5 Methylthioadenosine e; Glycolaldehyde_e; MTTL_e; meso Tartrate e; 4 Coumarate e; Selenide_e; 5 Methylcytosine e; Aminoacetaldehyde_e; Aminoethanol_e; Dethiobiotin_e; 5 Deoxyadenosine e; H_e; 3 Sulfopyruvate e; 4 Aminobutanal e; D Proline e; Sulfite_e; 2 Hydroxybutyrate e; Citraconate; CPD1278; 3 Oxalomalate e; Palatinose_e; Tartrate_e; Citramalate; Dextrin_e; 4 Hydroxyphenylacetate e; Tyramine_e.

Boundary reactions, extracellular, both ways: ACTN_e; 5 Aminopentanoate e; Malonate_e; GABA_e; D Galacturonate e; Uridine_e; Inosine_e; Thymidine_e; Butyrate_e; Acetoacetate_e; S 3 Hydroxybutanoate e; 5 Dehydrogluconate e; D Galactonolactone e; CPD1344; L alanylglycine e; CPD1350; CPD1353; CPD1356; Urate_e; Xanthosine_e; Guanosine_e; Cytidine; N Acetyl D glucosamine e; Agmatine_e; Citrulline_e; D Glutamate e; L Tyrosine e; CPD1380; Gly Met e; CPD1386; Gly Gln e; CPD1392; CPD1395; Ala Leu e; Ala His e; CPD1404; Ala Gln e; CPD1410; CPD1413; CPD1416; Allantoin_e; Histamine_e; D Serine e; D Lysine e; D Asparagine e; Triphosphate_e; PPi_e; Carbamoylphosphate_e; 2 Phospho D glycerate e; GMP_e; Phosphoenolpyruvate_e; D glucose 6 phosphate e; D Glucosamine phosphate e; CMP_e; D mannose 6 phosphate e; phosphoserine_e; UMP_e; dTMP_e; Trimetaphosphate_e; Glycerol 2 phosphate e; 2 Phosphoglycolate e; 6 Phospho D gluconate e; 3 5 Cyclic CMP e; Phosphoarginine_e; D O Phosphoserine e; Phosphotyrosine_e; Phosphocreatine; Phosphoethanolamine_e; S_e; D Cysteine e; Tetrathionate_e; 2 Deoxy D glucose 6 phosphate e; 2 Deoxy D glucose e; Glycogen_e; Hydracrylic_acid; Creatine; Fosfonet; L Threonine phosphate e; Cystathionine; D Methionine e; Hypotaurine; D Mucic acid e; CPD1524; Trehalose; D Mannose e; Galactitol; L-Arabinose; N Acetyl D glucosamine e; D-Glucarate; Succinate_e; D-Galactose; L-Aspartate; L-Proline; D-Alanine; D-Serine; Formate_e; D Mannitol e; L-Glutamate; D-Sorbitol; Glycerol_e; L-Fucose; Glucuronate_e; GLCN_e; Glycerol 3 phosphate e; D-Xylose; L-Lactate; D glucose 6 phosphate e; Maltose_e; Melibiose C12H22O11; Thymidine_e; D-Galactonate; D-Ribose; L-Rhamnose; D Fructose e; Acetate_e; D-Glucose; L-Asparagine; Sucrose C12H22O11; Uridine_e; (S)-Propane-1,2-diol; 2 Oxoglutarate e; Lactose C12H22O11; L-Glutamine; Maltotriose C18H32O16; Deoxyadenosine; Adenosine; D-Glucose 1-phosphate; D-Fructose 6-phosphate; Inosine_e; Citrate; Myo-Inositol; Fumarate_e; Propionate_e; D-Galactarate; Glycolate_e; D-Malate; L-Malate; L-Serine; L-Threonine; L-Alanine; Acetoacetate_e; N-Acetyl-D-mannosamine; D Galacturonate e; Phenethylamine; Aminoethanol_e; Tyramine_e; L-Lyxose; Pyruvate_e; L-Galactonate; N-Acetylneuraminate.

Boundary reactions, extracellular, both ways: D-Allose; GABA_e; Butyrate_e; Decanoate (n-C10:0); 5 Dehydrogluconate e; Hexanoate (n-C6:0); L-tartrate; L-Leucine; L-Lysine; L-Methionine; L-Arginine; Glycine_e; L-Histidine; L-Homoserine; L-Isoleucine; Ornithine; L-Phenylalanine; L-Valine; Putrescine_e; Dihydroxyacetone; L-Cysteine; NH3_e; Nitrite_e; Nitrate_e; Urea_e; L-Tryptophan; L-Tyrosine; Agmatine_e; N-Acetyl-D-galactosamine; D-Glucosamine; Uracil_e; Adenine_e; Cytidine; Cytosine_e; Guanine_e; Guanosine_e; Thymine_e; XAN_e; Xanthosine_e; Allantoin_e; 2 3 Cyclic AMP e; Phosphate_e; 3 AMP C10H12N5O7P; GMP_e; 2 3 Cyclic GMP e; Gp_e; CMP_e; 2',3'-Cyclic CMP; D Glucosamine phosphate e; 3 CMP e; UMP_e; 2 3 Cyclic UMP e; D mannose 6 phosphate e; O-Phospho-L-serine; L Threonine phosphate e; 3 UMP e; Phosphotyrosine_e; Myo-Inositol hexakisphosphate; Ethanol_e.

Boundary reactions, cytosol, both ways: Biomass.